S5_Dataset_SDH_Coupling (fcentler/microbialSim): Pyruvate metabolism
Organism: an organism or community that the file does not name
14 reactions and 19 genes.

- NAD+ + (S)-Malate ⇌ NADH + CO2 + Pyruvate in the cytoplasm. (S)-malate:NAD+ oxidoreductase (decarboxylating) (EC 1.1.1.38, 1.1.1.39), encoded by Sfum_2777.
- H2O + ATP + Pyruvate ⇌ Orthophosphate + AMP + Phosphoenolpyruvate + 2 H+ in the cytoplasm. ATP:pyruvate,water phosphotransferase (EC 2.7.9.2), encoded by Sfum_0630 or Sfum_0634 or Sfum_0649 or Sfum_2666.
- ATP + Orthophosphate + Pyruvate ⇌ Diphosphate + AMP + Phosphoenolpyruvate + 2 H+ in the cytoplasm. ATP:pyruvate,phosphate phosphotransferase (EC 2.7.9.1), encoded by Sfum_2562.
- H2O + NAD+ + Methylglyoxal ⇌ NADH + Pyruvate + 2 H+ in the cytoplasm. pyruvaldehyde:NAD+ oxidoreductase; (EC 1.2.1.22, 1.2.1.23), encoded by Sfum_3073.
- NADP+ + (S)-Malate ⇌ NADPH + CO2 + Pyruvate in the cytoplasm. (S)-Malate:NADP+ oxidoreductase(oxaloacetate-decarboxylating) (EC 1.1.1.40), encoded by Sfum_2777.
- Oxaloacetate + H+ ⇌ CO2 + Pyruvate in the cytoplasm. oxaloacetate carboxy-lyase (pyruvate-forming) (EC 1.1.1.38, 1.1.1.40, 4.1.1.3), encoded by Sfum_1223 and Sfum_0461 and Sfum_0676.
- H2O + Acetyl phosphate → Orthophosphate + Acetate + H+ in the cytoplasm. Acetyl phosphate phosphohydrolase (EC 3.6.1.7), encoded by Sfum_1427.
- ATP + Acetate ⇌ Diphosphate + Acetyl adenylate in the cytoplasm. ATP:acetate adenylyltransferase (EC 6.2.1.1), encoded by Sfum_0745 or Sfum_3455.
- CoA + Acetyl adenylate ⇌ AMP + Acetyl-CoA + H+ in the cytoplasm. acetyl adenylate:CoA acetyltransferase (EC 6.2.1.1), encoded by Sfum_0745 or Sfum_3455.
- H2O + Acetyl-CoA → CoA + Acetate + H+ in the cytoplasm. Acetyl-CoA hydrolase (EC 3.1.2.1), encoded by Sfum_0388 and Sfum_0389.
- Acetyl-CoA + Propanoate ⇌ Acetate + Propanoyl-CoA in the cytoplasm. Acetyl-CoA:propanoate CoA-transferase (EC 2.8.3.1), encoded by Sfum_3933 and (Sfum_0388 and Sfum_0389).
- Glycerone phosphate → Orthophosphate + Methylglyoxal in the cytoplasm. glycerone-phosphate phosphate-lyase (methylglyoxal-forming) (EC 4.2.3.3), encoded by Sfum_2894.
- H2O + NAD+ + (S)-Lactaldehyde ⇌ NADH + 2 H+ + (S)-Lactate in the cytoplasm. (S)-lactaldehyde:NAD+ oxidoreductase (EC 1.2.1.22), encoded by Sfum_3073.
- H2O + (R)-S-Lactoylglutathione → Glutathione + H+ + (R)-Lactate in the cytoplasm. D-gluconate:NADP+ 2-oxidoreductase (EC 3.1.2.6), encoded by Sfum_0469 or Sfum_1732.